Pathway: Two-component system - Bacillus thuringiensis Al Hakam
KEGG pathway btl02020
Organism: Bacillus thuringiensis Al Hakam (Prokaryotes > Bacteria > Bacilli > Bacillus)
Projected from a reference pathway through KEGG orthologs, so not all of it need apply to this organism.
Class: Environmental Information Processing > Signal transduction

## Interactions and regulation (reference wiring, genes placed by orthology)
Orthophosphate is linked to phoR (relation type not given).
phoR activates phoP by phosphorylation.
phoP induces expression of BALH_2686 [ALP]/BALH_3935 [ALP].
Potassium cation activates kdpD.
Bacitracin/Ramoplanin A2/Vancomycin is linked to BALH_1295 [liaS] (relation type not given).
BALH_1295 [liaS] activates BALH_1296 [liaR] by phosphorylation.
BALH_1296 [liaR] induces expression of BALH_1292 [liaI], BALH_1295 [liaS] and BALH_1296 [liaR].
yvfT activates BALH_4850 [desR] by phosphorylation.
BALH_4850 [desR] induces expression of BALH_2685 [FAD6].
Oxygen is linked to resE (relation type not given).
resE activates resD by phosphorylation.
resD induces expression of BALH_3574 [COX15].
BALH_4972 [vicK] activates BALH_4973 [vicR] by phosphorylation.
BALH_0899 [ydfH] activates BALH_0900 [ydfI] by phosphorylation.
BALH_2846 [salK] activates BALH_2847 [salR] by phosphorylation.
BALH_2337 [yxdK]/BALH_4402 [yxdK] activates BALH_2336 [yxdJ] by phosphorylation.
BALH_2336 [yxdJ] induces expression of BALH_2342 [yxdL]/BALH_4405 [yxdL] and BALH_1769 [yxdM] group (BALH_1769 [yxdM], BALH_2344 [yxdM], BALH_4403 [yxdM], BALH_4404 [yxdM], BALH_4406 [yxdM]).
llrF induces expression of llrF.
The complex of BALH_0893 [cheA]/BALH_1471 [cheA] + mcpA group (mcpA, cheW, mcpC, mcpB, tlpA) activates cheY and BALH_1496 [cheV] by phosphorylation.
BALH_0892 [cheR]/BALH_1475 [cheR] activates mcpA group by methylation.
vanS activates vanR/BALH_4570 [vanRB] by phosphorylation.
vanR/BALH_4570 [vanRB] induces expression of dacF group (dacF, vanY, BALH_1829 [vanY], BALH_2271 [vanY]).
BALH_1973 [arlS] activates BALH_1972 [arlR] by phosphorylation.
kinB activates spo0F by phosphorylation.
spo0F activates spo0B by phosphorylation.
spo0B activates spo0A by phosphorylation.
kinA activates spo0F by phosphorylation.
kinD activates spo0F and spo0A by phosphorylation.
Magnesium cation/Citrate is linked to BALH_0831 [citS] (relation type not given).
BALH_0831 [citS] activates citT by phosphorylation.
(S)-Malate is linked to BALH_0516 [yufL] (relation type not given).
BALH_0516 [yufL] activates BALH_0517 [malR].
BALH_0517 [malR] induces expression of sfcA/ykwA/mdh and maeN.
lytS activates lytR by phosphorylation.
lytR induces expression of BALH_4945 [lrgA] and BALH_4942 [lrgB].
BALH_2691 [agrC] activates BALH_2692 [agrA] by phosphorylation.
L-Glutamine is linked to BALH_1584 [glnK]/BALH_2816 [glnK] (relation type not given).
BALH_1584 [glnK]/BALH_2816 [glnK] activates BALH_1585 [glnL]/BALH_2814 [glnL] by phosphorylation.
BALH_1585 [glnL]/BALH_2814 [glnL] induces expression of glsA/BALH_2817 [glsA] and BALH_2819 [glnT].

## Genes
phoR (BALH_4172): PAS/PAC sensor signal transduction histidine kinase [K07636; EC 2.7.13.3]
phoP (BALH_4173): alkaline phosphatase synthesis response regulator [K07658]
BALH_2686: alkaline phosphatase [K01077; EC 3.1.3.1]
BALH_3935: alkaline phosphatase [K01077; EC 3.1.3.1]
pstS (BALH_0650): phosphate ABC transporter substrate-binding protein, PhoT family [K02040]
pstS (BALH_3865): phosphate ABC transporter substrate-binding protein, PhoT family [K02040]
BALH_1498: flagellin [K02406]
BALH_1499: flagellin [K02406]
motA (BALH_1468): chemotaxis protein, MotA [K02556]
motA (BALH_4097): chemotaxis protein, MotA [K02556]
kdpD (BALH_0676): sensor histidine kinase [K07646; EC 2.7.13.3]
kdpA (BALH_0673): potassium-transporting ATPase, subunit A [K01546]
kdpB (BALH_0674): potassium-transporting ATPase, subunit B [K01547; EC 7.2.2.6]
kdpC (BALH_0675): potassium-transporting ATPase, subunit C [K01548]
resE (BALH_1334): sensor histidine kinase [K07651; EC 2.7.13.3]
resD (BALH_1333): DNA-binding response regulator [K07775]
BALH_3574: cytochrome-c oxidase (cytochrome aa3 controlling protein) [K02259; EC 1.17.99.9]
BALH_4972: PAS/PAC sensor signal transduction histidine kinase [K07652; EC 2.7.13.3]
BALH_4973: DNA-binding response regulator [K07668]
dnaA (BALH_0001): chromosomal replication initiator protein [K02313]
BALH_4399: ABC transporter, ATP-binding protein [K11631]
BALH_4398: ABC transporter, permease component [K11632]
dltA (BALH_1231): D-alanine--poly(phosphoribitol) ligase [K03367; EC 6.1.1.13]
BALH_1230: D-alanyl transfer protein [K03739]
BALH_1229: D-alanine--poly(phosphoribitol) ligase, subunit 2 (D-alanyl carrier protein) [K14188; EC 6.1.1.13]
BALH_1228: undecaprenol-phosphate-poly(glycerophosphate subunit) D-alanine transfer protein [K03740]
BALH_2554: membrane anchor protein associated with esterification of lipoteichoic acid (LTA) [K03740]
BALH_1321: conserved hypothetical protein [K14205; EC 2.3.2.3]
BALH_2337: two-component sensor histidine kinase [K11633; EC 2.7.13.3]
BALH_4402: sensor histidine kinase [K11633; EC 2.7.13.3]
BALH_2336: response regulator [K11634]
BALH_2342: ABC transporter, ATP-binding protein [K11635]
BALH_4405: ABC transporter, ATP-binding protein [K11635]
BALH_1769: ABC transporter, permease component [K11636]
BALH_2344: ABC transporter, permease component [K11636]
BALH_4403: ABC transporter, permease component [K11636]
BALH_4404: ABC transporter, permease component [K11636]
BALH_4406: ABC transporter, permease component [K11636]
llrF (BALH_0511): response regulator [K14983]
vanS (BALH_2919): vancomycin sensor histidine kinase [K18350; EC 2.7.13.3]
BALH_4570: response regulator [K18344]
vanR (BALH_2920): vancomycin response regulator [K18349]
BALH_1829: D-Ala-D-Ala carboxypeptidase, Metallo peptidase, MEROPS family M15B [K07260; EC 3.4.17.14]
BALH_2271: D-Ala-D-Ala carboxypeptidase, Metallo peptidase, MEROPS family M15B [K07260; EC 3.4.17.14]
dacF (BALH_4098): D-Ala-D-Ala carboxypeptidase, Metallo peptidase, MEROPS family M15B [K07260; EC 3.4.17.14]
vanY (BALH_4414): D-Ala-D-Ala carboxypeptidase, Metallo peptidase, MEROPS family M15B [K07260; EC 3.4.17.14]
BALH_1973: sensor histidine kinase [K18940; EC 2.7.13.3]
BALH_1972: DNA-binding response regulator [K18941]
BALH_2901: sensor histidine kinase [K29154; EC 2.7.13.3]
BALH_2902: two-component response regulator [K29155]
BALH_2896: ABC transporter, permease [K09813]
BALH_2895: ABC transporter, ATP-binding protein [K09814; EC 7.6.2.-]
kinA (BALH_2802): PAS/PAC sensor signal transduction histidine kinase [K02491; EC 2.7.13.3]
kinB (BALH_1201): sporulation kinase B [K07697; EC 2.7.13.3]
kinB (BALH_2379): sporulation kinase B [K07697; EC 2.7.13.3]
kinB (BALH_3627): sporulation kinase B [K07697; EC 2.7.13.3]
kapB (BALH_4450): kinase-associated protein B [K06347]
kinD (BALH_1197): sensor histidine kinase, possible sporulation kinase [K13532; EC 2.7.13.3]
spo0F (BALH_4834): stage 0 sporulation protein F [K02490]
spo0B (BALH_4024): sporulation initiation phosphotransferase [K06375; EC 2.7.-.-]
spo0A (BALH_3780): stage 0 sporulation protein A [K07699]
BALH_0831: sensor histidine kinase [K11637; EC 2.7.13.3]
citT (BALH_0832): two-component response regulator [K11638]
BALH_0516: sensor histidine kinase [K11614; EC 2.7.13.3]
BALH_0517: response regulator [K11615]
sfcA (BALH_0520): NAD-dependent malic enzyme [K00027; EC 1.1.1.38]
ykwA (BALH_1583): NAD-dependent malic enzyme [K00027; EC 1.1.1.38]
mdh (BALH_4186): malate dehydrogenase [K00027; EC 1.1.1.38]
maeN (BALH_0519): Na+/malate symporter [K11616]
lytS (BALH_4948): sensor histidine kinase [K07704; EC 2.7.13.3]
lytR (BALH_4946): response regulator [K07705]
BALH_4945: murein hydrolase exporter, LrgA family [K05338]
BALH_4942: murein hydrolase export regulator [K05339]
BALH_2691: sensor histidine kinase [K07706; EC 2.7.13.3]
BALH_2692: response regulator [K07707]
BALH_2106: oxalate/formate antiporter [K08177]
BALH_2415: oxalate:formate antiporter [K08177]
BALH_1887: respiratory nitrate reductase alpha subunit apoprotein [K00370; EC 1.7.5.1, 1.7.99.-]
BALH_1889: respiratory nitrate reductase beta subunit [K00371; EC 1.7.5.1, 1.7.99.-]
BALH_1891: respiratory nitrate reductase gamma subunit [K00374; EC 1.7.5.1, 1.7.99.-]
BALH_1890: respiratory nitrate reductase chaperone NarJ [K00373]
yvfT (BALH_4851): sensor histidine kinase [K07778; EC 2.7.13.3]
BALH_4850: DNA-binding response regulator [K07693]
BALH_2685: delta5 acyl-lipid desaturase [K10255; EC 1.14.19.23, 1.14.19.45]
BALH_1295: sensor histidine kinase [K11617; EC 2.7.13.3]
BALH_1296: response regulator [K11618]
BALH_1292: conserved hypothetical protein [K11619]
BALH_1294: conserved hypothetical protein [K11622]
BALH_0899: sensor histidine kinase [K11623; EC 2.7.13.3]
BALH_0900: DNA-binding response regulator [K11624]
BALH_2846: possible two-component sensor histidine kinase [K14988]
BALH_2847: salavaricin two-component response regulator [K14989]
BALH_3331: L-glutamine synthetase [K01915; EC 6.3.1.2]
BALH_2057: 6-acetamido-3-oxohexanoate:acetyl-CoA CoA transferase alpha subunit [K01034; EC 2.8.3.8, 2.8.3.9]
BALH_2058: 6-acetamido-3-oxohexanoate:acetyl-CoA CoA transferase beta subunit [K01035; EC 2.8.3.8, 2.8.3.9]
BALH_2975: short-chain fatty acids transporter [K02106]
mmgA (BALH_3262): acetyl-CoA acetyltransferase [K00626; EC 2.3.1.9]
fadA (BALH_3642): acetyl-CoA acetyltransferase [K00626; EC 2.3.1.9]
atoB (BALH_4843): acetyl-CoA acetyltransferase [K00626; EC 2.3.1.9]
dctA (BALH_3225): C4-dicarboxylate transport protein [K11103]
rpoN (BALH_4634): RNA polymerase, sigma 54 subunit, RpoN/SigL [K03092]
BALH_0892: chemotaxis protein methyltransferase [K00575; EC 2.1.1.80]
BALH_1475: chemotaxis protein methyltransferase [K00575; EC 2.1.1.80]
mcpA (BALH_0360): methyl-accepting chemotaxis protein [K03406]
cheW (BALH_0377): methyl-accepting chemotaxis protein [K03406]
cheW (BALH_0498): methyl-accepting chemotaxis protein [K03406]
mcpA (BALH_0515): methyl-accepting chemotaxis protein [K03406]
mcpC (BALH_0624): methyl-accepting chemotaxis protein [K03406]
mcpA (BALH_1779): methyl-accepting chemotaxis protein [K03406]
mcpB (BALH_2281): methyl-accepting chemotaxis protein [K03406]
mcpB (BALH_2931): methyl-accepting chemotaxis protein [K03406]
mcpA (BALH_4551): methyl-accepting chemotaxis protein [K03406]
mcpB (BALH_4575): methyl-accepting chemotaxis protein [K03406]
tlpA (BALH_4576): methyl-accepting chemotaxis protein [K03406]
mcpA (BALH_4606): methyl-accepting chemotaxis protein [K03406]
BALH_0893: sensor histidine kinase [K03407; EC 2.7.13.3]
BALH_1471: chemotaxis protein [K03407; EC 2.7.13.3]
cheY (BALH_1470): chemotaxis protein [K03413]
BALH_1496: chemotaxis protein [K03415]
BALH_1584: sensor histidine kinase [K07717; EC 2.7.13.3]
BALH_2816: two-component sensor histidine kinase [K07717; EC 2.7.13.3]
BALH_1585: response regulator [K07719]
BALH_2814: response regulator [K07719]
glsA (BALH_0436): L-glutaminase [K01425; EC 3.5.1.2]
BALH_2817: L-glutaminase [K01425; EC 3.5.1.2]
BALH_2819: glutamine permease, sodium/alanine symporter family [K11626]
cydA (BALH_1722): cytochrome bd quinol oxidase subunit 1 apoprotein [K00425; EC 7.1.1.7]
cydA (BALH_4363): cytochrome bd quinol oxidase subunit 1 apoprotein [K00425; EC 7.1.1.7]
cydA (BALH_4722): cytochrome bd quinol oxidase subunit 1 apoprotein [K00425; EC 7.1.1.7]
cydB (BALH_1723): cytochrome bd quinol oxidase subunit 2 apoprotein [K00426; EC 7.1.1.7]
cydB (BALH_3601): cytochrome d ubiquinol oxidase, subunit II-like protein [K00426; EC 7.1.1.7]
cydB (BALH_4364): cytochrome bd quinol oxidase subunit 2 apoprotein [K00426; EC 7.1.1.7]
BALH_4723: cytochrome bd quinol oxidase subunit 2 apoprotein [K00426; EC 7.1.1.7]
BALH_0407: protein tyrosine phosphatase [K25307; EC 3.1.3.48]
BALH_4693: UDP-N-Acetylglucosamine 2-epimerase [K01791; EC 5.1.3.14]
